Rectum.out.p_ctg.gfa.seq.fa.len.linear.fa.bin.721 (ParkinsonLab/ChickenGIT_modeling): pyrimidine deoxyribonucleotides de novo biosynthesis II
Organism: an organism or community that the file does not name
16 reactions and 2 genes.

reaction | equation | compartment | EC | gene rule | PMID
rxn00107_c0: ATP:2'-deoxy-5-hydroxymethylcytidine-5'-diphosphate phosphotransferase | ATP + 2'-Deoxy-5-hydroxymethylcytidine-5'-diphosphate <=> ADP + 2'-Deoxy-5-hydroxymethylcytidine-5'-triphosphate | cytosol | 2.7.4.6 | sequence_2_106660_107283 | -
rxn00117_c0: ATP:UDP phosphotransferase | ATP + UDP <=> ADP + UTP | cytosol | 2.7.4.6 | sequence_2_106660_107283 | -
rxn90016_c0: Anaerobic Uridine desoxribonucleotide-triphosphate reductase | H+ + UTP + Formate => H2O + CO2 + dUTP | cytosol | 1.1.98.6 | sequence_2_113858_116065 | -
rxn01678_c0: ATP:dUDP phosphotransferase | ATP + dUDP <=> ADP + dUTP | cytosol | 2.7.4.6 | sequence_2_106660_107283 | -
rxn00237_c0: ATP:GDP phosphotransferase | ATP + GDP <=> ADP + GTP | cytosol | 2.7.4.6 | sequence_2_106660_107283 | -
rxn00238_c0: ATP:nucleoside-diphosphate phosphotransferase | ATP + NDP <=> ADP + NTP | cytosol | 2.7.4.6 | sequence_2_106660_107283 | -
rxn00409_c0: ATP:CDP phosphotransferase | ATP + CDP <=> ADP + CTP | cytosol | 2.7.4.6 | sequence_2_106660_107283 | -
rxn90014_c0: Anaerobic Cytosine desoxribonucleotide-triphosphate reductase | H+ + Formate + CTP => H2O + CO2 + dCTP | cytosol | 1.1.98.6 | sequence_2_113858_116065 | -
rxn01673_c0: ATP:dCDP phosphotransferase | ATP + dCDP <=> ADP + dCTP | cytosol | 2.7.4.6 | sequence_2_106660_107283 | -
rxn00515_c0: ATP:IDP phosphotransferase | ATP + IDP <=> ADP + ITP | cytosol | 2.7.4.6 | sequence_2_106660_107283 | -
rxn00839_c0: ATP:dADP phosphotransferase | ATP + dADP <=> ADP + dATP | cytosol | 2.7.4.6 | sequence_2_106660_107283 | -
rxn01353_c0: ATP:dGDP phosphotransferase | ATP + dGDP <=> ADP + dGTP | cytosol | 2.7.4.6 | sequence_2_106660_107283 | -
rxn01512_c0: ATP:dTDP phosphotransferase | ATP + dTDP <=> ADP + TTP | cytosol | 2.7.4.6 | sequence_2_106660_107283 | -
rxn02517_c0: ATP:dIDP phosphotransferase | ATP + dIDP <=> ADP + dITP | cytosol | 2.7.4.6 | sequence_2_106660_107283 | -
rxn90013_c0: Anaerobic Adenosine desoxribonucleotide-triphosphate reductase | ATP + H+ + Formate => H2O + CO2 + dATP | cytosol | 1.1.98.6 | sequence_2_113858_116065 | -
rxn90015_c0: Anaerobic Guanine desoxribonucleotide-triphosphate reductase | H+ + Formate + GTP => H2O + CO2 + dGTP | cytosol | 1.1.98.6 | sequence_2_113858_116065 | -

Genes: sequence_2_106660_107283, sequence_2_113858_116065